Glycerolipid metabolism in Ehrlichia canis (strain Jake)
Subsystem of Path2Models BMID000000142003, a genome-scale metabolic model of Ehrlichia canis (strain Jake). It holds 2 reactions and 3 genes.
The model assigns no subsystems; reactions are grouped by the KEGG pathway of their KEGG reaction, so a group may be only a fragment of its pathway. Arrows are two-way because the pipeline did not curate directions.

- a 1,2-diacylglycerol-3-phosphate + CoA ⇌ 1-acyl-sn-glycerol 3-phosphate + acyl-CoA in the intracellular. acyl-CoA:1-acyl-sn-glycerol-3-phosphate 2-O-acyltransferase (EC 2.3.1.51), encoded by Ecaj_0042.
- CoA + 1-acyl-sn-glycerol 3-phosphate ⇌ acyl-CoA + sn-glycerol 3-phosphate(2-) in the intracellular. acyl-CoA:sn-glycerol-3-phosphate 1-O-acyltransferase (EC 2.3.1.15), encoded by Ecaj_0007 or Ecaj_0575.